bin_009 (David-Lee86/min-com-choc): aerobic respiration I (cytochrome c)
Organism: an organism or community that the file does not name
4 reactions and 29 genes.

reaction | equation | compartment | EC | gene rule | PMID
1.10.2.2-RXN | a ubiquinol [cytosol] + 2 an oxidized c-type cytochrome [extracellular] => 2 H+ [extracellular] + a ubiquinone [cytosol] + 2 a reduced c-type cytochrome [extracellular] | several | - | bin_009_contig15_55634_56263_+ | -
CYTOCHROME-C-OXIDASE-RXN | 8 H+ [cytosol] + dioxygen [cytosol] + 4 a reduced c-type cytochrome [extracellular] => 4 H+ [extracellular] + 2 H2O [cytosol] + 4 an oxidized c-type cytochrome [extracellular] | several | - | bin_009_contig19_85318_86604_- | -
SUCCINATE-DEHYDROGENASE-UBIQUINONE-RXN: succinate dehydrogenase (irreversible) | a ubiquinone + succinate => a ubiquinol + fumarate | cytosol | - | (bin_009_contig4_44848_45630_+) or (bin_009_contig4_43963_44811_+) or (bin_009_contig4_43001_43966_+) | -
NADH-DEHYDROG-A-RXN: NADH dehydrogenase (ubiquinone-8 ) | 5 H+ [cytosol] + NADH [cytosol] + a ubiquinone [cytosol] <=> 4 H+ [extracellular] + NAD+ [cytosol] + a ubiquinol [cytosol] | several | - | (bin_009_contig19_25621_26670_-) or (bin_009_contig19_25199_25612_-) or (bin_009_contig19_32272_32862_-) or (bin_009_contig19_30292_31620_-) or (bin_009_contig19_34267_34767_-) or (bin_009_contig19_27286_28203_-) or (bin_009_contig19_34781_35278_-) or (bin_009_contig19_26689_27021_-) or (bin_009_contig15_152841_152966_-) or (bin_009_contig19_28210_28962_-) or (bin_009_contig20_50809_51273_+) or (bin_009_contig16_10688_11659_+) or (bin_009_contig19_31901_32275_-) or (bin_009_contig19_22996_23490_-) or (bin_009_contig19_28959_30167_-) or (bin_009_contig19_31632_31871_-) or (bin_009_contig19_23675_25087_-) or (bin_009_contig15_152975_154357_-) or (bin_009_contig19_33550_34212_-) or (bin_009_contig19_32784_33512_-) or (bin_009_contig19_22325_23005_-) or (bin_009_contig5_52848_53183_-) or (bin_009_contig21_149986_151272_-) or (bin_009_contig5_51895_52869_-) | -